KBase model GCF_000017685.1: Lipopolysaccharide biosynthesis
Organism: Leptospira biflexa serovar Patoc strain 'Patoc 1 (Paris)'
18 reactions and 11 genes.
The model file names no subsystems; reactions are grouped by the subsystem or pathway that their identifiers have in BiGG, VMH, KEGG or MetaCyc, so a group may be only a fragment of its pathway.

1. phosphoenolpyruvate:D-arabinose-5-phosphate C-(1-carboxyvinyl)transferase (phosphate-hydrolysing, 2-carboxy-2-oxoethyl-forming) (rxn02331_c0), EC 2.5.1.55, 4.1.2.16
   H2O + Phosphoenolpyruvate + D-Arabinose5-phosphate -> Phosphate + 3-Deoxy-D-manno-octulosonate8-phosphate  (cytosol)
   Genes: LEPBI_RS08130

2. 3-Deoxy-D-manno-octulosonate-8-phosphate 8-phosphohydrolase (rxn02404_c0), EC 3.1.3.45
   H2O + 3-Deoxy-D-manno-octulosonate8-phosphate -> Phosphate + KDO  (cytosol)

3. CTP:3-deoxy-D-manno-octulosonate cytidylyltransferase (rxn02405_c0), EC 2.7.7.38
   CTP + KDO -> PPi + H+ + CMP-KDO  (cytosol)
   Genes: LEPBI_RS00980

4. CMP-3-deoxy-D-manno-oct-2-ulosonate:(KDO)-lipid IVA 3-deoxy-D-manno-oct-2-ulosonate transferase (rxn03439_c0), EC 2.4.99.13
   CMP-KDO + KDO-lipid IV(A) <-> CMP + H+ + kdo2-lipid iva  (cytosol)
   Genes: LEPBI_RS06525

5. Endotoxin Synthesis (lauroyl transferase) (rxn06865_c0), EC 2.3.1.-, 2.3.1.241
   kdo2-lipid iva + Dodecanoyl-ACP -> Lauroyl-KDO2-lipid IV(A) + ACP  (cytosol)
   Genes: LEPBI_RS15840

6. Endotoxin Synthesis (myristoyl transferase) (rxn06848_c0), EC 2.3.1.-
   Lauroyl-KDO2-lipid IV(A) + Myristoyl-ACP -> kdo2-lipid a + ACP  (cytosol)

7. CMP-3-deoxy-D-manno-oct-2-ulosonate:lipid IVA 3-deoxy-D-manno-oct-2-ulosonate transferase (rxn03182_c0), EC 2.4.99.12
   CMP-KDO + Lipid IV(A) <-> CMP + H+ + KDO-lipid IV(A)  (cytosol)
   Genes: LEPBI_RS06525

8. (R)-3-Hydroxytetradecanoly-[acyl-carrier-protein]:UDP-N-acetyl-glucosamine 3-O-(3-hydroxytetradecanoyl)transferase (rxn06729_c0), EC 2.3.1.129
   UDP-N-acetylglucosamine + H+ + HMA -> UDP-3-O-(beta-hydroxymyristoyl)-N-acetylglucosamine + ACP  (cytosol)
   Genes: LEPBI_RS01720

9. UDP-3-O-[(3R)-3-hydroxymyristoyl]-N-acetylglucosamine amidohydrolase (rxn03146_c0), EC 3.5.1.108
   H2O + UDP-3-O-(beta-hydroxymyristoyl)-N-acetylglucosamine <-> Acetate + UDP-3-O-(beta-hydroxymyristoyl)-D-glucosamine  (cytosol)
   Genes: LEPBI_RS09225

10. (3R)-3-hydroxymyristoyl-[acyl-carrier protein]:UDP-3-O-[(3R)-3-hydroxymyristoyl]-alpha-D-glucosamine N-acetyltransferase (rxn06723_c0), EC 2.3.1.191
   UDP-3-O-(beta-hydroxymyristoyl)-D-glucosamine + HMA -> UDP-2,3-bis(3-hydroxytetradecanoyl)glucosamine + ACP  (cytosol)
   Genes: LEPBI_RS12595 and LEPBI_RS03235

11. UDP-2,3-bis(3-hydroxytetradecanoyl)glucosamine:2,3-bis-(3-hydroxytetradecanoyl)-alpha-D-glucosaminyl-1-phosphate 2,3-bis(3-hydroxytetradecanoyl)-glucosaminyltransferase (rxn03159_c0), EC 2.4.1.182
   UDP-2,3-bis(3-hydroxytetradecanoyl)glucosamine + Lipid X <-> UDP + Lipid A disaccharide  (cytosol)
   Genes: LEPBI_RS10185

12. ATP:2,3,2',3'-tetrakis(3-hydroxytetradecanoyl)-D-glucosaminyl-beta-D-1,6-glucosaminyl-alpha-phosphate 4-O'-phosphotransferase (rxn03181_c0), EC 2.7.1.130
   ATP + Lipid A disaccharide <-> ADP + H+ + Lipid IV(A)  (cytosol)
   Genes: LEPBI_RS04610

13. UDP-2,3-bis[(3R)-3-hydroxymyristoyl]-alpha-D-glucosamine 2,3-bis[(3R)-3-hydroxymyristoyl]-beta-D-glucosaminyl 1-phosphate phosphohydrolase (rxn03130_c0), EC 3.6.1.54
   H2O + UDP-2,3-bis(3-hydroxytetradecanoyl)glucosamine -> 2 H+ + UMP + Lipid X  (cytosol)

14. D-glycero-beta-D-manno-heptose-7-phosphate aldose-ketose-isomerase (rxn03917_c0), EC 5.3.1.28
   Sedoheptulose7-phosphate -> D-Glycero-D-manno-heptose7-phosphate  (cytosol)

15. ATP:D-glycero-beta-D-manno-heptose 7-phosphate 1-phosphotransferase (rxn03918_c0), EC 2.7.1.167
   ATP + D-Glycero-D-manno-heptose7-phosphate -> ADP + H+ + D-Glycero-D-manno-heptose1-7-bisphosphate  (cytosol)

16. D-glycero-beta-D-manno-heptose 1,7-bisphosphate 7-phosphohydrolase (rxn03919_c0), EC 3.1.3.82
   H2O + D-Glycero-D-manno-heptose1-7-bisphosphate -> Phosphate + D-Glycero-D-manno-heptose1-phosphate  (cytosol)

17. ATP:D-glycero-beta-D-manno-heptose 1-phosphate adenylyltransferase (rxn03916_c0), EC 2.7.7.70
   ATP + D-Glycero-D-manno-heptose1-phosphate -> PPi + ADP-D-glycero-D-manno-heptose  (cytosol)

18. ADP-D-glycero-D-manno-heptose 6-epimerase (rxn03511_c0), EC 5.1.3.20
   ADP-D-glycero-D-manno-heptose <-> ADP-L-glycero-D-manno-heptose  (cytosol)
   Genes: LEPBI_RS09800